Arginine and proline metabolism in Haemophilus influenzae CGSHiCZ412602
Subsystem of 1295140.4 (emmamglass/Bacterial_Pathogens_GENRE_Database), a genome-scale metabolic model of Haemophilus influenzae CGSHiCZ412602. It holds 12 reactions and 13 genes.
The model file names no subsystems; reactions are grouped by the subsystem or pathway that their identifiers have in BiGG, VMH, KEGG or MetaCyc, so a group may be only a fragment of its pathway.
The model names genes by KEGG entries, such as bbay:A4V04_06110. These are probably homologs, not this organism's own genes.

- Creatinine + H2O + H+ ⇌ N-Methylhydantoin + NH3 in the cytosol. Creatinine iminohydrolase (EC 3.5.4.1, 3.5.4.21), encoded by bbay:A4V04_06110.
- L-Proline + NADP ⇌ 1-Pyrroline-5-carboxylate + NADPH + 2 H+ in the cytosol. 1-pyrroline-5-carboxylate reductase (EC 1.5.1.2), encoded by aka:TKWG_11425 or hia:H733_0204 or aan:D7S_01994.
- NAD + L-Proline ⇌ NADH + 2 H+ + 1-Pyrroline-5-carboxylate in the cytosol. 1-pyrroline-5-carboxylate reductase (EC 1.5.1.2), encoded by aka:TKWG_11425 or hia:H733_0204 or aan:D7S_01994.
- trans-4-Hydroxy-L-proline + NAD ⇌ 3-Hydroxy-L-1-pyrroline-5-carboxylate + NADH + 2 H+ in the cytosol. HPROa (EC 1.5.1.2), encoded by aka:TKWG_11425 or hia:H733_0204 or aan:D7S_01994.
- NADP + trans-4-Hydroxy-L-proline ⇌ NADPH + 2 H+ + 3-Hydroxy-L-1-pyrroline-5-carboxylate in the cytosol. L-hydroxyproline dehydrogenase (NADP) (EC 1.5.1.2), encoded by aka:TKWG_11425 or hia:H733_0204 or aan:D7S_01994.
- Allophanate + H2O + 3 H+ → 2 CO2 + 2 NH3 in the cytosol. Urea-1-carboxylate amidohydrolase (EC 3.5.1.54), encoded by acb:A1S_1269 or rle:pRL100433 or ndp:E2C04_14660.
- 4-Guanidinobutanamide + H2O → 4-Guanidinobutanoate + NH3 in the cytosol. 4-Guanidinobutanamide amidohydrolase (EC 3.5.1.4), encoded by lagg:B0E33_10030.
- (2S,4R)-2-amino-4-hydroxypentanedioate + 2-Oxoglutarate ⇌ (2R)-2-hydroxy-4-oxopentanedioate + L-Glutamate in the cytosol. L-erythro-4-Hydroxyglutamate:2-oxoglutarate aminotransferase (EC 2.6.1.1, 2.6.1.23), encoded by hia:H733_1208.
- ATP + L-Glutamate ⇌ ADP + L-Glutamyl 5-phosphate in the cytosol. ATP-L-glutamate 5-phosphotransferase (EC 2.7.2.11), encoded by hia:H733_1543.
- NADPH + H+ + L-Glutamyl 5-phosphate → NADP + Phosphate + L-Glutamate5-semialdehyde in the cytosol. Glutamate-5-Semialdehyde Dehydrogenase, Glyoxysome (EC 1.2.1.41), encoded by hia:H733_0857.
- gamma-L-Glutamylputrescine + H2O + O2 → gamma-glutamyl-gamma-butyraldehyde + NH3 + H2O2 in the cytosol. rxn05124 (EC 1.4.3.-, 1.4.3.M3), encoded by hia:H733_0383.
- Ornithine + Carbamoylphosphate → Phosphate + H+ + Citrulline in the cytosol. Carbamoyl-phosphate:L-ornithine carbamoyltransferase (EC 2.1.3.3), encoded by hia:H733_0477.